Murein Biosynthesis in an organism or community that the file does not name
Subsystem of SRR9274945.asm1 (Gibbons-Lab/2021_microbiome_course_data), a genome-scale metabolic model of an organism or community that the file does not name. It holds 4 reactions and 4 genes.
The model file names no subsystems; reactions are grouped by the subsystem or pathway that their identifiers have in BiGG, VMH, KEGG or MetaCyc, so a group may be only a fragment of its pathway.

- N-Acetyl-D-mannosamine + H2O + Phosphoenolpyruvate <-> N-Acetylneuraminate + Phosphate in the cytosol. N-Acetylneuraminate pyruvate-lyase (EC 2.5.1.56), no gene assigned.
- 2 Undecaprenyl-diphospho-N-acetylmuramoyl-(N-acetylglucosamine)-L-ala-D-glu-meso-2,6-diaminopimeloyl-D-ala-D-ala [cytosol] -> 2 H+ [cytosol] + Two linked disacharide pentapeptide murein units (uncrosslinked, middle of chain) [periplasm] + 2 Undecaprenyl diphosphate [cytosol]. Murein polymerizing transglycosylase, encoded by k141_20_121 or k141_20_126 or k141_22_7 or k141_7_39 or (k141_20_126 and k141_22_7) or (k141_20_126 and k141_7_39).
- H2O + Two linked disacharide pentapeptide murein units (uncrosslinked, middle of chain) -> D-Alanyl-D-alanine + Two linked disacharide pentapeptide and tripeptide murein units (uncrosslinked, middle of chain) in the periplasm. Murein L,D-carboxypeptidase (murein5p5p) (periplasm) (EC 3.4.17.13), no gene assigned.
- H2O + Two linked disacharide pentapeptide and tripeptide murein units (uncrosslinked, middle of chain) -> D-Alanine + Two linked disacharide tetrapeptide and tripeptide murein units (uncrosslinked, middle of chain) in the periplasm. Murein D,D-carboxypeptidase (murein5p3p) (periplasm) (EC 3.4.16.4), no gene assigned.